Fructose and mannose metabolism in Gardnerella vaginalis
Subsystem of 2702.185 (emmamglass/bacterialvaginosis_interactions), a genome-scale metabolic model of Gardnerella vaginalis. It holds 7 reactions and 8 genes.
The model file names no subsystems; reactions are grouped by the subsystem or pathway that their identifiers have in BiGG, VMH, KEGG or MetaCyc, so a group may be only a fragment of its pathway.
The model names genes by KEGG entries, such as ful:C4N20_04100. These are probably homologs, not this organism's own genes.

1. Mannose-1-Phosphate Guanylyltransferase (rxn33633_c), EC 2.7.7.13
   D-Mannose1-phosphate + GTP -> GDP-mannose + PPi  (cytosol)
   Genes: ful:C4N20_04100

2. L-Fuconate hydro-lyase (rxn02617_c), EC 4.2.1.68
   L-Fuconate -> 2-Dehydro-3-deoxy-L-fuconate + H2O  (cytosol)
   Genes: gvg:HMPREF0421_20695

3. L-fucose:NAD+ 1-oxidoreductase (rxn14044_c), EC 1.1.1.122
   L-Fucose + NAD <-> L-Fucono-1,5-lactone + NADH + H+  (cytosol)
   Genes: gvg:HMPREF0421_20694

4. ATP:D-fructose 6-phosphotransferase (rxn32658_c), EC 2.7.1.1, 2.7.1.4
   ATP + D-Fructose <-> ADP + H+ + 6-O-phosphonato-beta-D-fructofuranose  (cytosol)
   Genes: gvh:HMPREF9231_0350

5. D-Fructose 1-phosphate D-glyceraldehyde-3-phosphate-lyase (rxn38459_c), EC 4.1.2.13
   D-fructose-1-phosphate <-> D-Glyceraldehyde + Glycerone-phosphate  (cytosol)
   Genes: gvg:HMPREF0421_20056

6. L-Fuculose-1-Phosphate Lactaldehyde-Lyase (rxn31851_c), EC 4.1.2.17
   L-Fuculose1-phosphate <-> L-Lactaldehyde + Glycerone-phosphate  (cytosol)
   Genes: rpne:NCTC8284_00979

7. D-Mannose 6-phosphate 1,6-phosphomutase (rxn32754_c), EC 5.4.2.8
   D-Mannose1-phosphate <-> D-mannose-6-phosphate  (cytosol)
   Genes: nha:Nham_4369 or paus:NCTC13651_00925